Lysine biosynthesis in Haemophilus influenzae Rd KW20
Subsystem of Haemophilus influenzae Rd KW20 (ModelSEED/ProjectNotebooks), a genome-scale metabolic model of Haemophilus influenzae Rd KW20. It holds 9 reactions and 8 genes.
The model file names no subsystems; reactions are grouped by the subsystem or pathway that their identifiers have in BiGG, VMH, KEGG or MetaCyc, so a group may be only a fragment of its pathway.

- L-2-Amino-6-oxopimelate -> H2O + H+ + tetrahydrodipicolinate in the cytosol. rxn03012 (EC 3.5.99.-), spontaneous (no gene).
- NADP + tetrahydrodipicolinate <-> NADPH + H+ + Dihydrodipicolinate in the cytosol. 2,3,4,5-Tetrahydrodipicolinate:NADP+ oxidoreductase (EC 1.3.1.26), encoded by peg_1246.
- Succinyl-CoA + H2O + tetrahydrodipicolinate <-> N-Succinyl-L-2-amino-6-oxopimelate + CoA in the cytosol. Succinyl-CoA:2,3,4,5-tetrahydropyridine-2,6-dicarboxylate (EC 2.3.1.117), encoded by peg_1548.
- N-Succinyl-L-2,6-diaminopimelate + 2-Oxoglutarate <-> L-Glutamate + N-Succinyl-L-2-amino-6-oxopimelate in the cytosol. N-Succinyl-L-2,6-diaminoheptanedioate:2-ocoglytarate (EC 2.6.1.17), encoded by GAP.
- N-Succinyl-L-2,6-diaminopimelate + H2O <-> Succinate + LL-2,6-Diaminopimelate in the cytosol. N-Succinyl-LL-2,6-diaminoheptanedioate amidohydrolase (EC 3.5.1.18), encoded by peg_99.
- LL-2,6-Diaminopimelate <-> meso-2,6-Diaminopimelate in the cytosol. LL-2,6-Diaminoheptanedioate 2-epimerase (EC 5.1.1.7), encoded by peg_718.
- meso-2,6-Diaminopimelate + H+ -> L-Lysine + CO2 in the cytosol. meso-2,6-Diaminoheptanedioate carboxy-lyase (EC 4.1.1.20), encoded by peg_695.
- UDP-N-acetylmuramoyl-L-alanyl-D-glutamate + meso-2,6-Diaminopimelate + ATP -> Phosphate + H+ + ADP + UDP-N-acetylmuramoyl-L-alanyl-D-gamma-glutamyl-meso-2-6-diaminopimelate in the cytosol. UDP-N-acetylmuramoyl-L-alanyl-D-glutamate:meso-2,6- (EC 6.3.2.13), encoded by peg_1086.
- ATP + Ala-Ala + UDP-N-acetylmuramoyl-L-alanyl-D-gamma-glutamyl-meso-2-6-diaminopimelate -> UDP-N-acetylmuramoyl-L-alanyl-D-glutamyl-6-carboxy-L-lysyl-D-alanyl- D-alanine + Phosphate + H+ + ADP in the cytosol. UDP-N-acetylmuramoyl-L-alanyl-D-glutamyl-meso-2,6- (EC 6.3.2.10, 6.3.2.15), encoded by peg_1087.